A KEGG organism pathway
Organism: Bacillus sp. X1(2014) (Prokaryotes > Bacteria > Bacilli > Bacillus)
The steps and any description are KEGG's general ones. This genome's genes are matched to them by orthology.

[Reaction sequence 1]
1. D-Ribulose 5-phosphate + Formaldehyde <=> D-arabino-Hex-3-ulose 6-phosphate (R05338, EC 4.1.2.43). Catalysed by 3-hexulose-6-phosphate synthase: HW35_08370.
2. D-arabino-Hex-3-ulose 6-phosphate <=> D-Fructose 6-phosphate (R05339, EC 5.3.1.27). Catalysed by 6-phospho-3-hexuloisomerase: HW35_08365.
3. D-Fructose 6-phosphate => D-Fructose 1,6-bisphosphate. ATP + D-Fructose 6-phosphate <=> ADP + D-Fructose 1,6-bisphosphate (R00756, EC 2.7.1.11). Catalysed by 6-phosphofructokinase 1: HW35_05690.
4. D-Fructose 1,6-bisphosphate <=> D-Glyceraldehyde 3-phosphate. D-Fructose 1,6-bisphosphate <=> Glycerone phosphate + D-Glyceraldehyde 3-phosphate (R01068, EC 4.1.2.13). Catalysed by fructose-bisphosphate aldolase, class II: HW35_09230, HW35_12560.

[Reaction sequence 2]
1. 3-Phospho-D-glycerate => 3-Phosphonooxypyruvate. 3-Phospho-D-glycerate + NAD+ <=> 3-Phosphonooxypyruvate + NADH + H+ (R01513, EC 1.1.1.95). Catalysed by D-3-phosphoglycerate dehydrogenase / 2-oxoglutarate reductase: HW35_06605.
2. 3-Phosphonooxypyruvate => O-Phospho-L-serine. O-Phospho-L-serine + 2-Oxoglutarate <=> 3-Phosphonooxypyruvate + L-Glutamate (R04173, EC 2.6.1.52). Catalysed by phosphoserine aminotransferase: HW35_00565.
3. O-Phospho-L-serine => L-Serine. O-Phospho-L-serine + H2O <=> L-Serine + Orthophosphate (R00582, EC 3.1.3.3). Catalysed by phosphoserine phosphatase: HW35_01935.

[Further reactions]
Glycine => L-Serine. 5,10-Methylenetetrahydrofolate + Glycine + H2O <=> Tetrahydrofolate + L-Serine (R00945, EC 2.1.2.1). Catalysed by glycine hydroxymethyltransferase: HW35_09145.
2-Phospho-D-glycerate <=> Phosphoenolpyruvate. 2-Phospho-D-glycerate <=> Phosphoenolpyruvate + H2O (R00658, EC 4.2.1.11). Catalysed by enolase 1/2/3: eno (HW35_07395).
Oxaloacetate => (S)-Malate. (S)-Malate + NAD+ <=> Oxaloacetate + NADH + H+ (R00342, EC 1.1.1.37). Catalysed by malate dehydrogenase: HW35_05660.
Acetate <=> Acetyl phosphate. ATP + Acetate <=> ADP + Acetyl phosphate (R00315, EC 2.7.2.1). Catalysed by acetate kinase: HW35_05795.
Acetyl phosphate <=> Acetyl-CoA. Acetyl-CoA + Orthophosphate <=> CoA + Acetyl phosphate (R00230, EC 2.3.1.8). Catalysed by phosphate acetyltransferase: eutD (HW35_09395).
Acetate <=> Acetyl-CoA. ATP + Acetate + CoA <=> AMP + Diphosphate + Acetyl-CoA (R00235, EC 6.2.1.1). Catalysed by acetyl-CoA synthetase: HW35_05835, HW35_05900.
Phosphoenolpyruvate => (2R)-O-Phospho-3-sulfolactate. (2R)-O-Phospho-3-sulfolactate <=> Sulfite + Phosphoenolpyruvate (R07476, EC 4.4.1.19). Catalysed by phosphosulfolactate synthase: HW35_17420.
(2R)-3-Sulfolactate => 3-Sulfopyruvate. (2R)-3-Sulfolactate + NAD+ <=> 3-Sulfopyruvate + NADH + H+ (R07136, EC 1.1.1.37). Catalysed by malate dehydrogenase: HW35_05660.
D-Fructose 1,6-bisphosphate => D-Fructose 6-phosphate. D-Fructose 1,6-bisphosphate + H2O <=> D-Fructose 6-phosphate + Orthophosphate (R00762, EC 3.1.3.11). Catalysed by fructose-1,6-bisphosphatase II: glpX (HW35_09215).
L-Serine => 5,10-Methylenetetrahydromethanopterin. L-Serine + 5,6,7,8-Tetrahydromethanopterin <=> 5,10-Methylenetetrahydromethanopterin + Glycine + H2O (R09099, EC 2.1.2.1). Catalysed by glycine hydroxymethyltransferase: HW35_09145.
2-Phospho-D-glycerate <=> 3-Phospho-D-glycerate (R01518, EC 5.4.2.11, 5.4.2.12). Catalysed by 2,3-bisphosphoglycerate-dependent phosphoglycerate mutase: HW35_04110; 2,3-bisphosphoglycerate-independent phosphoglycerate mutase: HW35_07400.
Acetyl-CoA => Pyruvate. 2 Reduced ferredoxin + Acetyl-CoA + CO2 + 2 H+ <=> 2 Oxidized ferredoxin + Pyruvate + CoA (R01196, EC 1.2.7.1). Catalysed by pyruvate ferredoxin oxidoreductase alpha subunit: HW35_15665; pyruvate ferredoxin oxidoreductase gamma subunit: HW35_15660.

The pathway described above: Methane metabolism - Bacillus sp. X1(2014)
KEGG pathway gst00680
Class: Metabolism > Energy metabolism

[Modules complete in this genome]
Serine biosynthesis, glycerate-3P => serine (M00020)
Formaldehyde assimilation, ribulose monophosphate pathway (M00345)
